One subsystem of 651822.3 (emmamglass/ProbioticsAndWomensHealth), a genome-scale metabolic model of Fretibacterium fastidiosum: 8 reactions and 9 genes.
The model file names no subsystems; reactions are grouped by the subsystem or pathway that their identifiers have in BiGG, VMH, KEGG or MetaCyc, so a group may be only a fragment of its pathway.
Identifiers like bts:Btus_3056 are KEGG genes, often of other species, which seem to stand in for this genome's matching genes.

reaction | equation | compartment | EC | gene rule | PMID
N-Succinyl-LL-2,6-diaminoheptanedioate amidohydrolase | N-Succinyl-L-2,6-diaminopimelate + H2O <-> LL-2,6-Diaminopimelate + Succinate | cytosol | 3.5.1.18 | bts:Btus_3056 or aab:A4R43_00390 or aco:Amico_1543 | -
DAPE | LL-2,6-Diaminopimelate <-> meso-2,6-Diaminopimelate | cytosol | 5.1.1.7 | sbr:SY1_14630 | -
DAP-decarboxylase | H+ + meso-2,6-Diaminopimelate -> L-Lysine + CO2 | cytosol | 4.1.1.20 | sbr:SY1_23680 | -
N6-Acetyl-LL-2,6-diaminoheptanedioate amidohydrolase | N-acetyl-LL-2,6-diaminopimelate + H2O <-> LL-2,6-Diaminopimelate + Acetate | cytosol | 3.5.1.47 | - | -
UDP-N-acetylmuramoyl-L-alanyl-D-glutamyl-meso-2,6-diaminopimeloyl-D-alanyl-D-alanine synthetase | Ala-Ala + UDP-N-acetylmuramoyl-L-alanyl-D-gamma-glutamyl-meso-2-6-diaminopimelate + ATP <-> UDP-N-acetylmuramoyl-L-alanyl-D-glutamyl-6-carboxy-L-lysyl-D-alanyl- D-alanine + ADP + Phosphate + H+ | cytosol | 6.3.2.10, 6.3.2.15 | hmo:HM1_1592 or aco:Amico_0815 or slac:SKTS_14590 | -
Acetyl-L,L-diaminopimelate aminotransferase | N-acetyl-LL-2,6-diaminopimelate + 2-Oxoglutarate <-> L-2-Acetamido-6-oxopimelate + L-Glutamate | cytosol | 2.6.1.- | ppeo:ABE82_17550 | -
Acetyl-CoA:L-2,3,4,5-tetrahydrodipicolinate N2-acetyltransferase | H2O + Acetyl-CoA + tetrahydrodipicolinate <-> L-2-Acetamido-6-oxopimelate + CoA | cytosol | 2.3.1.89 | - | -
(S)-2,3,4,5-tetrahydropyridine-2,6-dicarboxylate:NAD(P)+ oxidoreductase | tetrahydrodipicolinate + NAD <-> Dihydrodipicolinate + NADH + H+ | cytosol | 1.3.1.26 | - | -

Genes: bts:Btus_3056, aab:A4R43_00390, aco:Amico_1543, hmo:HM1_1592, aco:Amico_0815, slac:SKTS_14590, sbr:SY1_14630, sbr:SY1_23680, ppeo:ABE82_17550

Subsystem: Lysine biosynthesis